One subsystem of Oscillatoria-nigro-viridis (paromita98/RECONSTRUCTION-OF-GENOME-SCALE-METABOLIC-MODEL), a genome-scale metabolic model of an organism or community that the file does not name: 4 reactions and 1 gene.

1. chorismate pyruvate-lyase (4-hydroxybenzoate-forming), EC 4.1.3.40
   Chorismate -> Pyruvate + 4-Hydroxybenzoate  (cytosol)
   Genes: NC_019729_1_5421535_5421137
   KEGG R01302; MetaNetX MNXR96711

2. 2-amino-4-hydroxy-6-(D-erythro-1,2,3-trihydroxypropyl)-7,8-dihydropteridine glycolaldehyde-lyase, EC 4.1.2.25
   Dihydroneopterin -> Glycolaldehyde + 6-hydroxymethyl dihydropterin  (cytosol)
   MetaNetX MNXR97415

3. ATP:2-amino-4-hydroxy-6-hydroxymethyl-7,8-dihydropteridine 6'-pyrophosphotransferase, EC 2.7.6.3
   ATP + 6-hydroxymethyl dihydropterin -> H+ + AMP + 2-Amino-4-hydroxy-6-hydroxymethyl-7-8-dihydropteridinediphosphate  (cytosol)
   KEGG R03503; MetaNetX MNXR100694

4. 2-amino-4-hydroxy-6-hydroxymethyldihydropteridine diphosphokinase, EC 2.7.6.3
   ATP + 2-amino-6-[1-hydroxyethyl]-7-methyl-7,8-dihydropterin -> 2 H+ + AMP + [1-(2-amino-7-methyl-4-oxo-7,8-dihydro-3H-pteridin-6-yl)]ethyl diphosphate  (cytosol)

Subsystem: tetrahydromethanopterin biosynthesis